# Other glycan degradation - Rhizobium sp. WYJ-E13
KEGG pathway rhiw00511
Organism: Rhizobium sp. WYJ-E13 (Prokaryotes > Bacteria > Alphaproteobacteria > Rhizobium)
Projected from a reference pathway through KEGG orthologs, so not all of it need apply to this organism.
Class: Metabolism > Glycan biosynthesis and metabolism

Genes
- KQ933_15145: beta-galactosidase [K01190; EC 3.2.1.23]
- KQ933_17405: glycoside hydrolase family 2 protein [K01190; EC 3.2.1.23]
- KQ933_17290: family 20 glycosylhydrolase [K12373; EC 3.2.1.52]
- KQ933_25920: beta-N-acetylhexosaminidase [K12373; EC 3.2.1.52]
- KQ933_26395: beta-N-acetylhexosaminidase [K12373; EC 3.2.1.52]
- KQ933_28775: alpha-mannosidase [K01191; EC 3.2.1.24]
- KQ933_00560: glycoside hydrolase family 2 protein [K01192; EC 3.2.1.25]
- KQ933_11745: glycoside hydrolase family 2 protein [K01192; EC 3.2.1.25]
- KQ933_18870: glycoside hydrolase family 2 protein [K01192; EC 3.2.1.25]
- KQ933_24705: glycoside hydrolase family 95 protein [K15923; EC 3.2.1.51]
